One subsystem of Escherichia_coli_W3110_SEED_model (yw595/SEED), a genome-scale metabolic model of Escherichia coli str. K-12 substr. W3110: 18 reactions and 17 genes.

1. 5-methyltetrahydrofolate:NAD+ oxidoreductase, EC 1.5.1.20
   NAD + 5-Methyltetrahydrofolate <-> NADH + H+ + 5-10-Methylenetetrahydrofolate  (cytosol)
   Genes: peg.3204

2. 5-methyltetrahydrofolate:NADP+ oxidoreductase, EC 1.5.1.20
   NADP + 5-Methyltetrahydrofolate <-> NADPH + H+ + 5-10-Methylenetetrahydrofolate  (cytosol)
   Genes: peg.3204

3. L-Homoserine:NADP+ oxidoreductase, EC 1.1.1.3
   NADP + L-Homoserine <-> NADPH + H+ + L-Aspartate4-semialdehyde  (cytosol)
   Genes: (peg.2) or (peg.3205)

4. serine O-acetyltransferase, EC 2.3.1.30
   Acetyl-CoA + L-Serine -> CoA + O-Acetyl-L-serine  (cytosol)
   Genes: peg.3520

5. O3-Acetyl-L-serine acetate-lyase (adding hydrogen sulfide), EC 2.5.1.65
   H2S + O-Acetyl-L-serine -> Acetate + H+ + L-Cysteine  (cytosol)
   Genes: (peg.2344) or (peg.2351)

6. O-Acetyl-L-homoserine succinate-lyase (adding cysteine), EC 2.5.1.49
   L-Cysteine + O-Acetyl-L-homoserine <-> Acetate + Cystathionine  (cytosol)
   Genes: peg.3206

7. cysteine synthase (Thiosulfate), EC 4.2.99.8
   H2S2O3 + O-Acetyl-L-serine + trdrd <-> Acetate + Sulfite + L-Cysteine + trdox  (cytosol)
   Genes: peg.2344

8. O-Succinyl-L-homoserine succinate-lyase (adding cysteine), EC 4.2.99.9
   Succinate + Cystathionine <-> L-Cysteine + O-Succinyl-L-homoserine  (cytosol)
   Genes: peg.3206

9. O-Succinyl-L-homoserine succinate-lyase (adding cysteine), EC 2.5.1.48
   H2O + O-Succinyl-L-homoserine -> NH3 + Succinate + H+ + 2-Oxobutyrate  (cytosol)
   Genes: peg.3206

10. Cystathionine L-homocysteine-lyase (deaminating), EC 4.4.1.8
   H2O + Cystathionine -> NH3 + Pyruvate + Homocysteine  (cytosol)
   Genes: (peg.2895) or (peg.1579)

11. 5-Methyltetrahydropteroyltri-L-glutamate:L-homocysteine, EC 2.1.1.14
   Homocysteine + 5-Methyltetrahydropteroyltri-L-glutamate <-> L-Methionine + Tetrahydropteroyltri-L-glutamate  (cytosol)
   Genes: peg.3307

12. ATP:L-methione S-adenosyltransferase, EC 2.5.1.6
   H2O + ATP + L-Methionine -> Phosphate + PPi + S-Adenosyl-L-methionine  (cytosol)
   Genes: peg.2835

13. S-Adenosyl-L-methionine:L-homocysteine S-methyltransferase, EC 2.1.1.10
   S-Adenosyl-L-methionine + Homocysteine -> S-Adenosyl-homocysteine + L-Methionine + H+  (cytosol)
   Genes: peg.250

14. S-Adenosyl-L-homocysteine homocysteinylribohydrolase, EC 3.2.2.9
   H2O + S-Adenosyl-homocysteine <-> Adenine + S-Ribosylhomocysteine  (cytosol)
   Genes: peg.156

15. S-(5-deoxy-D-ribos-5-yl)-L-homocysteine homocysteine-lyase, EC 4.4.1.21
   S-Ribosylhomocysteine <-> Homocysteine + 4-5-dihydroxy-2-3-pentanedione  (cytosol)
   Genes: peg.2595

16. 5-Methyltetrahydrofolate:L-homocysteine S-methyltransferase, EC 2.1.1.14
   Homocysteine + 5-Methyltetrahydrofolate <-> L-Methionine + Tetrahydrofolate  (cytosol)
   Genes: peg.3856

17. ATP:L-homoserine O-phosphotransferase, EC 2.7.1.39
   ATP + L-Homoserine <-> ADP + O-Phospho-L-homoserine  (cytosol)
   Genes: peg.3

18. Succinyl-CoA:L-homoserine O-succinyltransferase, EC 2.3.1.46
   Succinyl-CoA + L-Homoserine -> CoA + O-Succinyl-L-homoserine  (cytosol)
   Genes: peg.3850

Genes: peg.3204, peg.3307, peg.2, peg.3205, peg.3206, peg.3520, peg.2344, peg.2351, peg.3, peg.2895, peg.1579, peg.156, peg.2595, peg.2835, peg.3856, peg.250, peg.3850

Subsystem: Methionine Biosynthesis